One subsystem of 32019.101 (emmamglass/Bacterial_Pathogens_GENRE_Database), a genome-scale metabolic model of Campylobacter fetus subsp. fetus: 8 reactions and 10 genes.
The model file names no subsystems; reactions are grouped by the subsystem or pathway that their identifiers have in BiGG, VMH, KEGG or MetaCyc, so a group may be only a fragment of its pathway.
The model names genes by KEGG entries, such as cff:CFF8240_1065. These are probably homologs, not this organism's own genes.

1. L-fucose:NAD+ 1-oxidoreductase, EC 1.1.1.122
   L-Fucose + NAD ⇌ L-Fucono-1,5-lactone + NADH + H+  (cytosol)
   Genes: cff:CFF8240_1065

2. D-Allose-6-Phosphate Aldose-Ketose-Isomerase, EC 5.3.1.-
   D-Allose 6-phosphate ⇌ Allulose 6-phosphate  (cytosol)
   Genes: cff:CFF8240_1171 or pcay:FRD00_24375

3. Mannose-1-Phosphate Guanylyltransferase, EC 2.7.7.13
   D-Mannose1-phosphate + GTP → GDP-mannose + PPi  (cytosol)
   Genes: ful:C4N20_04100 or cff:CFF8240_0103

4. GDP-D-mannose 4,6-dehydratase, EC 4.2.1.47
   GDP-mannose → GDP-4-dehydro-D-rhamnose + H2O  (cytosol)
   Genes: cft:CFF04554_0484

5. Protein-N(pai)-phosphohistidine:sugar N(pai)-phosphotransferase, EC 2.7.1.69
   D-Fructose + Protein N-pros-phosphohistidine ⇌ D-fructose-1-phosphate + Protein histidine  (cytosol)
   Genes: crx:CRECT_1700

6. D-Fructose 1-phosphate D-glyceraldehyde-3-phosphate-lyase, EC 4.1.2.13
   D-fructose-1-phosphate ⇌ D-Glyceraldehyde + Glycerone-phosphate  (cytosol)
   Genes: cff:CFF8240_0515

7. L-Fuculose-1-Phosphate Lactaldehyde-Lyase, EC 4.1.2.17
   L-Fuculose1-phosphate ⇌ L-Lactaldehyde + Glycerone-phosphate  (cytosol)
   Genes: cff:CFF8240_0568

8. D-Mannose 6-phosphate 1,6-phosphomutase, EC 5.4.2.8
   D-Mannose1-phosphate ⇌ D-mannose-6-phosphate  (cytosol)
   Genes: cff:CFF8240_0102

Subsystem: Fructose and mannose metabolism